Path2Models BMID000000141267: Taurine and hypotaurine metabolism
Organism: Hydrogenobacter thermophilus (strain DSM 6534 / IAM 12695 / TK-6)
3 reactions and 5 genes.
The model assigns no subsystems; reactions are grouped by the KEGG pathway of their KEGG reaction, so a group may be only a fragment of its pathway. Arrows are two-way because the pipeline did not curate directions.

- acetyl phosphate(2-) + ADP ⇌ acetate + ATP in the intracellular. ATP:acetate phosphotransferase (EC 2.7.2.1, 2.7.2.15), encoded by HTH_0628 or MetaCyc_GC72_1331_MONOMER. KEGG R00315.
- H2O + NAD(+) + L-glutamate ⇌ H(+) + NADH(2-) + NH4(+) + 2-oxoglutarate in the intracellular. L-glutamate:NAD+ oxidoreductase (deaminating) (EC 1.4.1.2, 1.4.1.3, 1.4.1.4), encoded by HTH_0008 or HTH_0871 or HTH_0952. KEGG R00243.
- CoA + acetyl phosphate(2-) ⇌ acetyl-CoA(4-) + phosphate in the intracellular. acetyl-CoA:phosphate acetyltransferase (EC 2.3.1.8), no gene assigned. KEGG R00230.

Genes: HTH_0628, MetaCyc_GC72_1331_MONOMER, HTH_0008, HTH_0871, HTH_0952